84112.3 (emmamglass/Bacterial_Pathogens_GENRE_Database): Biosynthesis of 12-, 14- and 16-membered macrolides
Organism: Eggerthella lenta
3 reactions and 1 gene.
The model file names no subsystems; reactions are grouped by the subsystem or pathway that their identifiers have in BiGG, VMH, KEGG or MetaCyc, so a group may be only a fragment of its pathway.

reaction | equation | compartment | EC | gene rule | PMID
rxn04365_c: rxn04365 | Megalomicin A => Megalomicin C1 | cytosol | - | ag:AAG13909 | -
rxn04366_c: rxn04366 | Megalomicin A <=> Megalomicin C2 | cytosol | - | ag:AAG13909 | -
rxn04364_c: rxn04364 | Megalomicin A => Megalomicin B | cytosol | - | ag:AAG13909 | -